One subsystem of 699036.5 (emmamglass/PATHGENN), a genome-scale metabolic model of Clostridioides difficile CF5: 3 reactions and 4 genes.
The model file names no subsystems; reactions are grouped by the subsystem or pathway that their identifiers have in BiGG, VMH, KEGG or MetaCyc, so a group may be only a fragment of its pathway.
Identifiers like cdc:CD196_2070 are KEGG genes, often of other species, which seem to stand in for this genome's matching genes.

- Perillyl alcohol + NAD ⇌ Perillaldehyde + NADH + H+ in the cytosol. Perillyl-alcohol:NAD+ oxidoreductase (EC 1.1.1.144), encoded by ag:AAC25032.
- Perillaldehyde + H2O + NAD ⇌ Perillic acid + NADH + 2 H+ in the cytosol. Aldehyde:NAD+ oxidoreductase (EC 1.2.1.3), encoded by cdc:CD196_2070.
- (4S,7R)-4-Isopropenyl-7-methyl-2-oxo-oxepanone + H2O → (3S)-6-Hydroxy-3-isopropenyl-heptanoate + H+ in the cytosol. 4-isopropenyl-7-methyloxepan-2-one lactonohydrolase (EC 3.1.1.83), encoded by lmoi:VV02_16325 or kphy:AOZ06_24390.

Genes: cdc:CD196_2070, ag:AAC25032, lmoi:VV02_16325, kphy:AOZ06_24390

Subsystem: Limonene and pinene degradation